Cardiolipin Biosynthesis CL(12:0/18:0/18:2(9Z,11Z)/a-21:0) (SMP0265500)

Organism: Mus musculus
Category: Metabolite Pathway / Metabolic

Description:
Cardiolipin (CL) is an important component of the inner mitochondrial membrane where it constitutes about 20% of the total lipid composition. It is essential for the optimal function of numerous enzymes that are involved in mitochondrial energy metabolism (Wikipedia). Cardiolipin biosynthesis occurs mainly in the mitochondria, but there also exists an alternative synthesis route for CDP-diacylglycerol that takes place in the endoplasmic reticulum. This second route may supplement this pathway. All membrane-localized enzymes are coloured dark green in the image. First, dihydroxyacetone phosphate (or glycerone phosphate) from glycolysis is used by the cytosolic enzyme glycerol-3-phosphate dehydrogenase [NAD(+)] to synthesize sn-glycerol 3-phosphate. Second, the mitochondrial outer membrane enzyme glycerol-3-phosphate acyltransferase esterifies an acyl-group to the sn-1 position of sn-glycerol 3-phosphate to form 1-acyl-sn-glycerol 3-phosphate (lysophosphatidic acid or LPA). Third, the enzyme 1-acyl-sn-glycerol-3-phosphate acyltransferase converts LPA into phosphatidic acid (PA or 1,2-diacyl-sn-glycerol 3-phosphate) by esterifying an acyl-group to the sn-2 position of the glycerol backbone. PA is then transferred to the inner mitochondrial membrane to continue cardiolipin synthesis. Fourth, magnesium-dependent phosphatidate cytidylyltransferase catalyzes the conversion of PA into CDP-diacylglycerol. Fifth, CDP-diacylglycerol--glycerol-3-phosphate 3-phosphatidyltransferase synthesizes phosphatidylglycerophosphate (PGP). Sixth, phosphatidylglycerophosphatase and protein-tyrosine phosphatase dephosphorylates PGP to form phosphatidylglycerol (PG). Last, cardiolipin synthase catalyzes the synthesis of cardiolipin by transferring a phosphatidyl group from a second CDP-diacylglycerol to PG. It requires a divalent metal cation cofactor.

Proteins:
Glycerol-3-phosphate dehydrogenase [NAD(+)], cytoplasmic (Gpd1, P13707); Glycerol-3-phosphate dehydrogenase [NAD(+)], cytoplasmic (Gpd1, Q5DTS5); 1-Acyl-sn-glycerol-3-phosphate acyltransferase epsilon (Agpat5, Q9D1E8); 1-acyl-sn-glycerol-3-phosphate acyltransferase epsilon (Agpat5, Q8CGN6); Phosphatidate cytidylyltransferase 2 (Cds2, Q99L43); Phosphatidate cytidylyltransferase 2 (Cds2, Q6NSU1); CDP-diacylglycerol--glycerol-3-phosphate 3-phosphatidyltransferase, mitochondrial (Pgs1, Q8BHF7); CDP-diacylglycerol--glycerol-3-phosphate 3-phosphatidyltransferase, mitochondrial (Pgs1, Q8R4R7); Phosphatidylglycerophosphatase and protein-tyrosine phosphatase 1 (Ptpmt1, Q66GT5); Phosphatidylglycerophosphatase and protein-tyrosine phosphatase 1 (Ptpmt1, Q9D622); Glycerol-3-phosphate acyltransferase; Cardiolipin synthase

Genes in the diagram:
Gpam, Crls1

Metabolites:
CDP-DG(12:0/18:0); CDP-DG(18:2(9Z,11Z)/a-21:0); Coenzyme A; Cytidine monophosphate; Cytidine triphosphate; Dihydroxyacetone phosphate; Glycerol 3-phosphate; Hydrogen Ion; Lauroyl-CoA; LysoPA(12:0/0:0); NAD; NADH; PA(12:0/18:0); PG(16:0/16:0); PGP(12:0/18:0); Phosphate; Pyrophosphate; Stearoyl-CoA; Water

Reactions among these elements:
1. Dihydroxyacetone phosphate + NADH => Glycerol 3-phosphate + NAD; enzyme: Glycerol-3-phosphate dehydrogenase [NAD(+)], cytoplasmic (Gpd1)
2. Lauroyl-CoA + Glycerol 3-phosphate => Coenzyme A + LysoPA(12:0/0:0); enzyme: Glycerol-3-phosphate acyltransferase (Gpam), glycerol-3-phosphate acyltransferase

References:
PMID 3027100, PMID 3755721, PMID 3015943, PMID 1721057, PMID 16682971, PMID 16141072